"'Nostoc azollae' 0708" (bernardnguyen/RetSynth): Lipopolysaccharide biosynthesis
Organism: 'Nostoc azollae' 0708
16 reactions and 6 genes.
The model file names no subsystems; reactions are grouped by the subsystem or pathway that their identifiers have in BiGG, VMH, KEGG or MetaCyc, so a group may be only a fragment of its pathway.

reaction | equation | compartment | EC | gene rule | PMID
rxn02405_c: CTP:3-deoxy-D-manno-octulosonate cytidylyltransferase | CTP + KDO → PPi + H+ + CMP-KDO | cytosol | 2.7.7.38 | 551115_._6_._peg_._1610 | -
rxn03182_c: CMP-3-deoxy-D-manno-oct-2-ulosonate:lipid IVA 3-deoxy-D-manno-oct-2-ulosonate transferase | CMP-KDO + Lipid IV(A) → CMP + H+ + KDO-lipid IV(A) | cytosol | 2.4.99.12 | - | -
rxn03439_c: CMP-3-deoxy-D-manno-oct-2-ulosonate:(KDO)-lipid IVA 3-deoxy-D-manno-oct-2-ulosonate transferase | CMP-KDO + KDO-lipid IV(A) → CMP + H+ + kdo2-lipid iva | cytosol | 2.4.99.13 | - | -
rxn06865_c: Endotoxin Synthesis (lauroyl transferase) | kdo2-lipid iva + Dodecanoyl-ACP → Lauroyl-KDO2-lipid IV(A) + ACP | cytosol | 2.3.1.-, 2.3.1.241 | - | -
rxn06848_c: Endotoxin Synthesis (myristoyl transferase) | Lauroyl-KDO2-lipid IV(A) + Myristoyl-ACP → kdo2-lipid a + ACP | cytosol | 2.3.1.- | - | -
rxn06729_c: (R)-3-Hydroxytetradecanoly-[acyl-carrier-protein]:UDP-N-acetyl-glucosamine 3-O-(3-hydroxytetradecanoyl)transferase | UDP-N-acetylglucosamine + H+ + HMA → UDP-3-O-(beta-hydroxymyristoyl)-N-acetylglucosamine + ACP | cytosol | 2.3.1.129 | 551115_._6_._peg_._4890 | -
rxn03146_c: UDP-3-O-[(3R)-3-hydroxymyristoyl]-N-acetylglucosamine amidohydrolase | H2O + UDP-3-O-(beta-hydroxymyristoyl)-N-acetylglucosamine ⇌ Acetate + UDP-3-O-(beta-hydroxymyristoyl)-D-glucosamine | cytosol | 3.5.1.108 | 551115_._6_._peg_._4892 | -
rxn06723_c: (3R)-3-hydroxymyristoyl-[acyl-carrier protein]:UDP-3-O-[(3R)-3-hydroxymyristoyl]-alpha-D-glucosamine N-acetyltransferase | UDP-3-O-(beta-hydroxymyristoyl)-D-glucosamine + HMA → UDP-2,3-bis(3-hydroxytetradecanoyl)glucosamine + ACP | cytosol | 2.3.1.191 | 551115_._6_._peg_._3081 | -
rxn03159_c: UDP-2,3-bis(3-hydroxytetradecanoyl)glucosamine:2,3-bis-(3-hydroxytetradecanoyl)-alpha-D-glucosaminyl-1-phosphate 2,3-bis(3-hydroxytetradecanoyl)-glucosaminyltransferase | UDP-2,3-bis(3-hydroxytetradecanoyl)glucosamine + Lipid X ⇌ UDP + Lipid A disaccharide | cytosol | 2.4.1.182 | 551115_._6_._peg_._4889 or 551115_._6_._peg_._737 | -
rxn03181_c: ATP:2,3,2',3'-tetrakis(3-hydroxytetradecanoyl)-D-glucosaminyl-beta-D-1,6-glucosaminyl-alpha-phosphate 4-O'-phosphotransferase | ATP + Lipid A disaccharide → ADP + H+ + Lipid IV(A) | cytosol | 2.7.1.130 | - | -
rxn03130_c: UDP-2,3-bis[(3R)-3-hydroxymyristoyl]-alpha-D-glucosamine 2,3-bis[(3R)-3-hydroxymyristoyl]-beta-D-glucosaminyl 1-phosphate phosphohydrolase | H2O + UDP-2,3-bis(3-hydroxytetradecanoyl)glucosamine → 2 H+ + UMP + Lipid X | cytosol | 3.6.1.54 | - | -
rxn03917_c: D-glycero-beta-D-manno-heptose-7-phosphate aldose-ketose-isomerase | Sedoheptulose7-phosphate → D-Glycero-D-manno-heptose7-phosphate | cytosol | 5.3.1.28 | - | -
rxn03918_c: ATP:D-glycero-beta-D-manno-heptose 7-phosphate 1-phosphotransferase | ATP + D-Glycero-D-manno-heptose7-phosphate → ADP + H+ + D-Glycero-D-manno-heptose1-7-bisphosphate | cytosol | 2.7.1.167 | - | -
rxn03919_c: D-glycero-beta-D-manno-heptose 1,7-bisphosphate 7-phosphohydrolase | H2O + D-Glycero-D-manno-heptose1-7-bisphosphate → Phosphate + D-Glycero-D-manno-heptose1-phosphate | cytosol | 3.1.3.82 | - | -
rxn03916_c: ATP:D-glycero-beta-D-manno-heptose 1-phosphate adenylyltransferase | ATP + D-Glycero-D-manno-heptose1-phosphate → PPi + ADP-D-glycero-D-manno-heptose | cytosol | 2.7.7.70 | - | -
rxn03511_c: ADP-D-glycero-D-manno-heptose 6-epimerase | ADP-D-glycero-D-manno-heptose → ADP-L-glycero-D-manno-heptose | cytosol | 5.1.3.20 | - | -